ROS detoxification in Escherichia coli KTE189
Subsystem of AGORA2 Escherichia coli KTE189, a genome-scale metabolic model of Escherichia coli KTE189, version 2.01. It holds 3 reactions and 8 genes.

1. Superoxide Dismutase (SPODM), EC 1.15.1.1
   2 H+ + 2 superoxide => Hydrogen peroxide + O2  (cytosol)
   Genes: A13O_RS20985 or (A13O_RS11030 or WP_000007283.1) or A13O_RS11075

2. hydrogen peroxide reductase (thioredoxin) (THIORDXi), EC 1.11.1.7
   Hydrogen peroxide + Reduced thioredoxin => 2 H2O + Oxidized thioredoxin  (cytosol)
   Genes: WP_001468205.1 or A13O_RS21690

3. Hydrogen-Peroxide:Hydrogen-Peroxide Oxidoreductase Ec:1.11.1.6 (r0010)
   2 Hydrogen peroxide => 2 H2O + O2  (cytosol)
   Genes: (A13O_RS20535 or A13O_RS10670) or (A13O_RS20535 or A13O_RS10670)